Monobactam biosynthesis - Actinomyces sp. oral taxon 897
KEGG pathway acto00261
Organism: Actinomyces sp. oral taxon 897 (Prokaryotes > Bacteria > Actinomycetota > Actinomyces)
Projected from a reference pathway through KEGG orthologs, so not all of it need apply to this organism.
Class: Metabolism > Biosynthesis of other secondary metabolites

[Reactions]
- L-Aspartate => 4-Phospho-L-aspartate. ATP + L-Aspartate <=> ADP + 4-Phospho-L-aspartate (R00480, EC 2.7.2.4). Catalysed by aspartate kinase: C3V41_07975.
- Pyruvate + L-Aspartate 4-semialdehyde => (2S,4S)-4-Hydroxy-2,3,4,5-tetrahydrodipicolinate. L-Aspartate 4-semialdehyde + Pyruvate <=> (2S,4S)-4-Hydroxy-2,3,4,5-tetrahydrodipicolinate + H2O (R10147, EC 4.3.3.7). Catalysed by 4-hydroxy-tetrahydrodipicolinate synthase: dapA (C3V41_01835), C3V41_00795.
- (2S,4S)-4-Hydroxy-2,3,4,5-tetrahydrodipicolinate => 2,3,4,5-Tetrahydrodipicolinate. 2,3,4,5-Tetrahydrodipicolinate + NAD+ + H2O <=> (2S,4S)-4-Hydroxy-2,3,4,5-tetrahydrodipicolinate + NADH + H+ (R04198, EC 1.17.1.8). Catalysed by 4-hydroxy-tetrahydrodipicolinate reductase: C3V41_04850.
- (2S,4S)-4-Hydroxy-2,3,4,5-tetrahydrodipicolinate => 2,3,4,5-Tetrahydrodipicolinate. 2,3,4,5-Tetrahydrodipicolinate + NADP+ + H2O <=> (2S,4S)-4-Hydroxy-2,3,4,5-tetrahydrodipicolinate + NADPH + H+ (R04199, EC 1.17.1.8). Catalysed by 4-hydroxy-tetrahydrodipicolinate reductase: C3V41_04850.

[Other genes on the map]
- C3V41_07980: aspartate-semialdehyde dehydrogenase [K00133; EC 1.2.1.11]
